Lactobacillus casei strain BM-LC14617 (Tjmoutinho/Lactobacillus): genome-scale metabolic model of Lacticaseibacillus casei
File 1582.49.xml in the GitHub repository Tjmoutinho/Lactobacillus.

The model has 1123 reactions, 1170 metabolites and 646 genes. Metabolites by compartment: cytosol 1064, extracellular 106.
The model file names no subsystems; reactions are grouped by the subsystem or pathway that their identifiers have in BiGG, VMH, KEGG or MetaCyc, so a group may be only a fragment of its pathway.

Subsystems (reactions, genes):
- Reactions with no subsystem: 295, 222
- Transport: 114, 129
- Exchange and demand reactions: 107, 0
- Purine metabolism: 52, 40
- Pyrimidine metabolism: 45, 40
- Glycolysis / Gluconeogenesis: 23, 38
- Glycine, serine and threonine metabolism: 20, 22
- Pentose phosphate pathway: 18, 31
- Galactose metabolism: 17, 30
- Histidine metabolism: 15, 15
- Pentose and glucuronate interconversions: 14, 14
- Porphyrin and chlorophyll metabolism: 14, 3
- Valine, leucine and isoleucine degradation: 13, 5
- Alanine, aspartate and glutamate metabolism: 13, 15
- Amino sugar and nucleotide sugar metabolism: 13, 18
- Starch and sucrose metabolism: 12, 21
- Fatty acid biosynthesis: 12, 5
- Pantothenate and CoA biosynthesis: 11, 7
- Arginine and proline metabolism: 11, 8
- Cysteine and methionine metabolism: 11, 13
- One carbon pool by folate: 11, 7
- Pyruvate metabolism: 11, 20
- Terpenoid backbone biosynthesis: 10, 11
- Glycerophospholipid metabolism: 10, 9
- Nicotinate and nicotinamide metabolism: 10, 10
- Lysine biosynthesis: 8, 6
- Propanoate metabolism: 8, 11
- Vitamin B6 metabolism: 8, 5
- Peptidoglycan biosynthesis: 7, 5
- Streptomycin biosynthesis: 7, 7
- Thiamine metabolism: 7, 8
- Phenylalanine, tyrosine and tryptophan biosynthesis: 7, 9
- Fructose and mannose metabolism: 7, 10
- Glyoxylate and dicarboxylate metabolism: 7, 12
- Naphthalene degradation: 7, 3
- Ubiquinone and other terpenoid-quinone biosynthesis: 7, 7
- Primary bile acid biosynthesis: 6, 3
- Fatty acid elongation: 6, 1
- Anthocyanin biosynthesis: 6, 1
- Glutathione metabolism: 5, 6
- Sphingolipid metabolism: 4, 4
- Methane metabolism: 4, 6
- Atrazine degradation: 4, 2
- Retinol metabolism: 4, 3
- Folate biosynthesis: 4, 2
- Citrate cycle (TCA cycle): 3, 2
- beta-Alanine metabolism: 3, 4
- Glycerolipid metabolism: 3, 5
- Ascorbate and aldarate metabolism: 3, 3
- Taurine and hypotaurine metabolism: 3, 4
- Inositol phosphate metabolism: 3, 4
- Geraniol degradation: 3, 1
- Riboflavin metabolism: 3, 2
- Carbon fixation in photosynthetic organisms: 3, 3
- Chloroalkane and chloroalkene degradation: 3, 3
- Drug metabolism - cytochrome P450: 3, 2
- Butanoate metabolism: 3, 4
- Tryptophan metabolism: 3, 2
- D-Glutamine and D-glutamate metabolism: 3, 3
- Limonene and pinene degradation: 2, 1
- glycerol-3-phosphate to cytochrome bo oxidase electron transfer: 2, 1
- Phenylalanine metabolism: 2, 5
- Fatty Acid Degradation: 2, 3
- Steroid biosynthesis: 2, 1
- Arachidonic acid metabolism: 2, 1
- Ether lipid metabolism: 2, 1
- Polycyclic aromatic hydrocarbon degradation: 2, 1
- Lysine degradation: 2, 1
- D-Alanine metabolism: 2, 3
- Carotenoid biosynthesis: 2, 2
- Glycosphingolipid biosynthesis - ganglio series: 2, 2
- Benzoate degradation: 2, 2
- long-chain fatty acid activation: 2, 1
- Drug metabolism - other enzymes: 2, 2
- C5-Branched dibasic acid metabolism: 2, 2
- Tyrosine metabolism: 2, 4
- superpathway of chorismate metabolism: 2, 0
- Biosynthesis of siderophore group nonribosomal peptides: 1, 1
- S-adenosyl-L-methionine cycle I: 1, 1
- superpathway of purines degradation in plants: 1, 1
- superpathway of (Kdo)2-lipid A biosynthesis: 1, 1
- (aminomethyl)phosphonate degradation: 1, 2
- Phosphonate and phosphinate metabolism: 1, 1
- 2-deoxy-D-glucose 6-phosphate degradation: 1, 1
- pyruvate fermentation to opines: 1, 1
- fructan biosynthesis: 1, 2
- glycerol degradation I: 1, 2
- citrate lyase activation: 1, 1
- Clavulanic acid biosynthesis: 1, 1
- Synthesis and degradation of ketone bodies: 1, 1
- Lipoic acid metabolism: 1, 1
- succinoglycan biosynthesis: 1, 2
- Selenocompound metabolism: 1, 2
- superoxide radicals degradation: 1, 1
- Flavone and flavonol biosynthesis: 1, 1
- rubber biosynthesis: 1, 1
- Nitrogen metabolism: 1, 1
- sophoraflavanone G biosynthesis: 1, 1
- glycerol degradation V: 1, 3
- heterolactic fermentation: 1, 3
- ATP biosynthesis: 1, 5
- Lipopolysaccharide biosynthesis: 1, 1
- superpathway of methylglyoxal degradation: 1, 2
- dibenzothiophene desulfurization: 1, 4
- lactose degradation II: 1, 1
- Cyanoamino acid metabolism: 1, 2
- ophiobolin F biosynthesis: 1, 3
- Metabolism of xenobiotics by cytochrome P450: 1, 2
- vicianin bioactivation: 1, 1
- L-lysine biosynthesis V: 1, 1
- superpathway of cytosolic glycolysis (plants), pyruvate dehydrogenase and TCA cycle: 1, 1
- sedoheptulose bisphosphate bypass: 1, 2
- pentose phosphate pathway (oxidative branch) I: 1, 1
- 2'-deoxymugineic acid phytosiderophore biosynthesis: 1, 1
- superpathway of pentose and pentitol degradation: 1, 1
- enterobacterial common antigen biosynthesis: 1, 0
- poly(ribitol phosphate) wall teichoic acid biosynthesis I (B. subtilis): 1, 0

Biomass reaction GramPositiveBiomass auto biomass: 41.2914 ATP + 0.00793966 NAD + 0.00793966 NADP + 0.00793966 CoA + 0.00793966 FAD + 0.00793966 Pyridoxal phosphate + 0.00793966 S-Adenosyl-L-methionine + 0.261005 L-Glutamate + 0.00793966 Heme + 0.00793966 Mn2+ + 0.409331 Glycine + 0.00793966 Zn2+ + 0.267561 L-Alanine + 0.0424026 GTP + 0.323695 L-Lysine + 0.148326 L-Aspartate + 0.00793966 GSH + 0.00793966 Sulfate + 0.193398 L-Arginine + 0.0261242 CTP + 0.261005 L-Glutamine + 0.216753 L-Serine + 0.00793966 TPP + 0.00793966 Cu2+ + 0.113498 L-Methionine + 0.0282247 UTP + 0.00793966 Ca2+ + 0.0544956 L-Tryptophan + 0.176189 L-Phenylalanine + 41.257 H+ + 0.11104 L-Tyrosine + 0.056954 L-Cysteine + 0.00793966 Tetrahydrofolate + 0.00793966 Cl- + 0.34746 L-Leucine + 0.01448 dATP + 0.00793966 Putrescine + 0.0819482 L-Histidine + 0.161028 L-Proline + 0.148326 L-Asparagine + 0.00793966 Co2+ + 0.307716 L-Valine + 0.186842 L-Threonine + 0.00793966 Calomide + 0.00793966 10-Formyltetrahydrofolate + 0.00793966 K+ + 0.00793966 Riboflavin + 0.0123945 dGTP + 0.00793966 Mg + 0.00793966 Spermidine + 0.270429 L-Isoleucine + 0.00793966 5-Methyltetrahydrofolate + 0.0123945 dCTP + 0.01448 TTP + 0.00793966 Siroheme + 0.00180606 Bactoprenyl diphosphate + 0.00793966 Fe2+ + 0.00793966 fe3 + 0.00180606 tcam + 0.00793966 ACP + 0.00793966 2-Demethylmenaquinone 8 + 0.00793966 Menaquinone 8 + 0.00858713 phosphatidylethanolamine dioctadecanoyl + 0.00858713 Phosphatidylglycerol dioctadecanoyl + 0.00793966 Ubiquinone-8 + 0.00180606 Peptidoglycan polymer (n subunits) + 0.00180606 glycerol teichoic acid (n=45), linked, unsubstituted + 0.00180606 glycerol teichoic acid (n=45), linked, D-ala substituted + 0.00180606 glycerol teichoic acid (n=45), linked, glucose substituted + 0.00858713 Diisoheptadecanoylphosphatidylethanolamine + 0.00858713 Dianteisoheptadecanoylphosphatidylethanolamine + 0.00858713 Diisoheptadecanoylphosphatidylglycerol + 0.00858713 Dianteisoheptadecanoylphosphatidylglycerol + 0.00180606 Stearoyllipoteichoic acid (n=24), linked, unsubstituted + 0.00180606 Isoheptadecanoyllipoteichoic acid (n=24), linked, unsubstituted + 0.00180606 Anteisoheptadecanoyllipoteichoic acid (n=24), linked, unsubstituted + 0.00180606 Stearoyllipoteichoic acid (n=24), linked, glucose substituted + 0.00180606 Isoheptadecanoyllipoteichoic acid (n=24), linked, glucose substituted + 0.00180606 Anteisoheptadecanoyllipoteichoic acid (n=24), linked, glucose substituted + 0.00180606 Stearoyllipoteichoic acid (n=24), linked, N-acetyl-D-glucosamine + 0.00180606 Isoheptadecanoyllipoteichoic acid (n=24), linked, N-acetyl-D-glucosamine + 0.00180606 Anteisoheptadecanoyllipoteichoic acid (n=24), linked, N-acetyl-D-glucosamine + 0.00180606 Stearoyllipoteichoic acid (n=24), linked, D-alanine substituted + 0.00180606 Isoheptadecanoyllipoteichoic acid (n=24), linked, D-alanine substituted + 0.00180606 Anteisoheptadecanoyllipoteichoic acid (n=24), linked, D-alanine substituted + 0.00858713 Stearoylcardiolipin (B. subtilis) + 0.00858713 Isoheptadecanoylcardiolipin (B. subtilis) + 0.00858713 Anteisoheptadecanoylcardiolipin (B. subtilis) + Protein biosynthesis + DNA replication + RNA transcription => 45.354 H2O + 41.257 ADP + 41.2491 Phosphate + 0.184895 PPi + 0.00793966 Dimethylbenzimidazole + 0.00793966 Cobinamide + Biomass + 0.00793966 apo-ACP + 0.00722423 Peptidoglycan polymer (n-1 subunits)